Sulfur metabolism in Geobacter sulfurreducens KN400
Subsystem of Geobacter sulfurreducens KN400 (jmcamza/biotech-strains-gems), a genome-scale metabolic model of Geobacter sulfurreducens KN400. It holds 6 reactions and 4 genes.
The model file names no subsystems; reactions are grouped by the subsystem or pathway that their identifiers have in BiGG, VMH, KEGG or MetaCyc, so a group may be only a fragment of its pathway.

- Adenosine 5'-phosphosulfate + Reduced thioredoxin -> AMP + 2 H+ + Sulfite + Oxidized thioredoxin in the cytosol. Adenosine 5'-phosphosulfate reductase; (EC 1.8.4.10), encoded by WP_010942361.1.
- 8 H+ + Sulfite + 3 Ferredoxin (reduced form 4:2) -> 3 H2O + Hydrogen sulfide + 3 Ferredoxin (oxidized form 4:2) in the cytosol. Sulfite reductase (ferredoxin dependent), encoded by WP_010943163.1.
- Reduced FMN + O2 + Taurine -> Aminoacetaldehyde + FMN + H+ + H2O + Sulfite in the cytosol. FMNH2 dependent monooxygenase, no gene assigned.
- Aminoacetaldehyde + H2O + NAD+ -> Glycine + 2 H+ + NADH in the cytosol. Aminoacetaldehyde oxidation, no gene assigned.
- 3 Menaquinol 8 [cytosol] + 2 H+ [periplasm] + Sulfite [periplasm] -> 3 Menaquinone 8 [cytosol] + 3 H2O [periplasm] + Hydrogen sulfide [periplasm]. Sulfite reductase (menaquinol) periplasmic, encoded by WP_010943775.1 and WP_010943776.1.
- 8 H+ + Sulfite + 6 Periplasmic cytochromes c type - reduced -> 3 H2O + Hydrogen sulfide + 6 Periplasmic cytochromes c type oxidized in the periplasm. Sulfite reductase (cytochrome) periplasmic, encoded by WP_010943775.1.

Genes: WP_010942361.1, WP_010943775.1, WP_010943776.1, WP_010943163.1